Methionine and cysteine metabolism in Anaerofustis stercorihominis DSM 17244
Subsystem of Anaerofustis stercorihominis DSM 17244 (cgj-tang/MAMBO_MCMC_run), a genome-scale metabolic model of Anaerofustis stercorihominis DSM 17244. It holds 4 reactions and 7 genes.
The model file names no subsystems; reactions are grouped by the subsystem or pathway that their identifiers have in BiGG, VMH, KEGG or MetaCyc, so a group may be only a fragment of its pathway.

reaction | equation | compartment | EC | gene rule | PMID
AHCYSNS_r: S-adenosylhomocysteine nucleosidase reversible | S-Adenosyl-L-homocysteine + H2O <-> Adenine + S-Ribosyl-L-homocysteine | cytosol | 3.2.2.9 | 6666666.58838.peg.943 [g61] and 6666666.58838.peg.943 [g61] | -
METSr: 5-MethyltetrahydrofolateL-homocysteine S-methyltransferase | 5-Methyltetrahydrofolate + L-homocysteine <-> H+ + L-methionine + 5,6,7,8-Tetrahydrofolate | cytosol | 2.1.1.13 | 6666666.58838.peg.155 [g316] | -
SERATi: Serine acetyltransferase (EC 2.3.1.30) | Acetyl-CoA + L-serine -> O-Acetyl-L-serine + CoA | cytosol | 2.3.1.30 | 6666666.58838.peg.1366 [g428] or 6666666.58838.peg.1712 [g429] or 6666666.58838.peg.206 [g430] or 6666666.58838.peg.326 [g84] | -
CYSS3r: cysteine synthase (Thiosulfate) | O-Acetyl-L-serine + Reduced thioredoxin + thiosulfate(2-) <-> acetate + L-cysteine + H+ + Sulfite + Oxidized thioredoxin | cytosol | 2.5.1.47 | 6666666.58838.peg.365 [g133] | -